# Cardiolipin Biosynthesis CL(18:2(9Z,12Z)/16:0/18:4(6Z,9Z,12Z,15Z)/22:5(4Z,7Z,10Z,13Z,16Z)) (SMP0216920)

Organism: Homo sapiens
Category: Metabolite Pathway / Metabolic

## Summary
Cardiolipin (CL) is an important component of the inner mitochondrial membrane where it constitutes about 20% of the total lipid composition. It is essential for the optimal function of numerous enzymes that are involved in mitochondrial energy metabolism (Wikipedia). Cardiolipin biosynthesis occurs mainly in the mitochondria, but there also exists an alternative synthesis route for CDP-diacylglycerol that takes place in the endoplasmic reticulum. This second route may supplement this pathway. All membrane-localized enzymes are coloured dark green in the image. First, dihydroxyacetone phosphate (or glycerone phosphate) from glycolysis is used by the cytosolic enzyme glycerol-3-phosphate dehydrogenase [NAD(+)] to synthesize sn-glycerol 3-phosphate. Second, the mitochondrial outer membrane enzyme glycerol-3-phosphate acyltransferase esterifies an acyl-group to the sn-1 position of sn-glycerol 3-phosphate to form 1-acyl-sn-glycerol 3-phosphate (lysophosphatidic acid or LPA). Third, the enzyme 1-acyl-sn-glycerol-3-phosphate acyltransferase converts LPA into phosphatidic acid (PA or 1,2-diacyl-sn-glycerol 3-phosphate) by esterifying an acyl-group to the sn-2 position of the glycerol backbone. PA is then transferred to the inner mitochondrial membrane to continue cardiolipin synthesis. Fourth, magnesium-dependent phosphatidate cytidylyltransferase catalyzes the conversion of PA into CDP-diacylglycerol. Fifth, CDP-diacylglycerol--glycerol-3-phosphate 3-phosphatidyltransferase synthesizes phosphatidylglycerophosphate (PGP). Sixth, phosphatidylglycerophosphatase and protein-tyrosine phosphatase dephosphorylates PGP to form phosphatidylglycerol (PG). Last, cardiolipin synthase catalyzes the synthesis of cardiolipin by transferring a phosphatidyl group from a second CDP-diacylglycerol to PG. It requires a divalent metal cation cofactor.

## References
PMID 16678169, PMID 21173190, PMID 22409430, PMID 16460752, PMID 24549054, PMID 7772607, PMID 14702039, PMID 17974005